213.62 (emmamglass/Bacterial_Pathogens_GENRE_Database): Reactions with no subsystem
Organism: Helicobacter cinaedi
146 reactions and 129 genes.
The model names genes by KEGG entries, such as hcp:HCN_0263. These are probably homologs, not this organism's own genes.

1. O3-Acetyl-L-serine acetate-lyase (adding hydrogen sulfide), EC 2.5.1.47, 2.5.1.49
   H2S2O3 + O-Acetyl-L-serine + trdrd <=> Acetate + Sulfite + L-Cysteine + trdox + H+  (cytosol)
   Genes: hcp:HCN_0263 or deu:DBW_0252 or hcp:HCN_1178 or hcp:HCN_0367

2. Hydrogen Sulfide Nadp Oxidoreductase
   3 H2O + NADP + H2S <=> NADPH + 5 H+ + Sulfite  (cytosol)
   Genes: mgro:FZ046_21945

3. Protein synthesis (B. subtilis)
   0.4928 L-Glutamate + 0.7723 Glycine + 0.5051 L-Alanine + 0.6114 L-Lysine + 0.2801 L-Aspartate + 0.3653 L-Arginine + 0.4928 L-Glutamine + 0.4091 L-Serine + 0.2145 L-Methionine + 0.1028 L-Tryptophan + 0.3329 L-Phenylalanine + 0.2097 L-Tyrosine + 0.1073 L-Cysteine + 0.6555 L-Leucine + 0.1546 L-Histidine + 0.3041 L-Proline + 0.2801 L-Asparagine + 0.5807 L-Valine + 0.3526 L-Threonine + 0.5107 L-Isoleucine <=> Protein  (cytosol)

4. rxn05787
   Protein <=> L-Glutamyl-tRNA-Glu  (cytosol)

5. Glutamyl-Trna Synthetase, Cytoplasmic
   ATP + L-Glutamate <=> PPi + AMP + L-Glutamyl-tRNA-Glu  (cytosol)

6. L Glutamate Trna Glu Ligase Amp Forming
   33 ATP + 26 L-Glutamate + 12 tRNA-Glu <=> 22 PPi + 43 AMP + 39 H+ + 6 L-Glutamyl-tRNA-Glu  (cytosol)

7. protein synthesis reaction
   4.2 ATP + 0.05 L-Lysyl-tRNA + 0.13 L-Alanyl-tRNA + 0.07 L-Leucyl-tRNA + 0.03 L-Arginyl-tRNA + 0.04 Gln-tRNA(Gln) + 0.2 Glycyl-tRNA(Gly) + 0.02 L-Methionyl-tRNA + 0.04 L-Seryl-tRNA(Ser) + 0.08 L-Valyl-tRNA(Val) + 0.04 L-Prolyl-tRNA(Pro) + 0.02 L-Tyrosyl-tRNA(Tyr) + 0.04 L-Aspartyl-tRNA(Asp) + 0.04 L-Glutamyl-tRNA-Glu + 0.01 L-Histidyl-tRNA(His) + 0.05 L-Threonyl-tRNA(Thr) + 0.02 L-Cysteinyl-tRNA(Cys) + 0.05 L-Isoleucyl-tRNA(Ile) + 0.04 Asn-tRNA(Asn) + 0.02 L-Phenylalanyl-tRNA(Phe) + 0.01 L-Tryptophanyl-tRNA(Trp) <=> 4.2 ADP + 4.2 Phosphate + 0.0988 Protein + 0.02 tRNA(Tyr) + 0.13 tRNA(Ala) + 0.03 tRNA(Arg) + 0.04 tRNA(Asn) + 0.04 tRNA(Asp) + 0.02 tRNA(Cys) + 0.04 tRNA(Gln) + 0.04 tRNA-Glu + 0.2 tRNA(Gly) + 0.01 tRNA(His) + 0.05 tRNA(Ile) + 0.07 tRNA(Leu) + 0.05 tRNA(Lys) + 0.02 tRNA(Met) + 0.02 tRNA(Phe) + 0.04 tRNA(Pro) + 0.04 tRNA(Ser) + 0.05 tRNA(Thr) + 0.01 tRNA(Trp) + 0.08 tRNA(Val)  (cytosol)

8. Protein Synthesis C
   1.527 L-Glutamate + 0.044 Glycine + 1.153 L-Alanine + 5.7e-05 L-Lysine + 0.414 L-Aspartate + 0.096 L-Arginine + 0.612 L-Serine + 0.123 L-Methionine + 0.004 L-Tryptophan + 0.313 L-Phenylalanine + 0.244 L-Tyrosine + 1.509 L-Leucine + 0.091 L-Histidine + 0.762 L-Proline + 0.249 L-Valine + 0.175 L-Threonine + 0.464 L-Isoleucine + 0.031 L-Cystine <=> Protein  (cytosol)

9. Protein biosynthesis
   0.5 L-Alanine + 0.25 L-Arginine + 0.5 L-Asparagine + 0.5 L-Aspartate + 0.05 L-Cysteine + 0.25 L-Glutamine + 0.5 L-Glutamate + 0.5 Glycine + 0.05 L-Histidine + 0.5 L-Isoleucine + 0.5 L-Leucine + 0.5 L-Lysine + 0.25 L-Methionine + 0.5 L-Phenylalanine + 0.25 L-Proline + 0.5 L-Serine + 0.5 L-Threonine + 0.05 L-Tryptophan + 0.25 L-Tyrosine + 0.5 L-Valine + H2O + 20 ATP => Protein biosynthesis + 20 ADP + 20 Phosphate  (cytosol)

10. Biomass Reaction
   0.4 Protein biosynthesis + 0.15 RNA transcription + 0.05 DNA replication + 0.05 Lipid + 0.2 Cofactor Pool + 20 H2O + 20 ATP => Biomass + 20 ADP + 20 Phosphate  (cytosol)

11. biotin-synthase--ala-L-producing
   2 S-Adenosyl-L-methionine + L-Cysteine + Dethiobiotin => L-Alanine + 2 L-Methionine + BIOT + 2 Deoxyadenosine  (cytosol)

12. N-Acetylmuramoyl-Ala amidohydrolase, EC 3.5.1.28
   N-Acetylmuramoyl-Ala + H2O <=> N-Acetyl-D-muramoate + L-Alanine  (cytosol)
   Genes: roc:HF520_02550 or msd:MYSTI_01040 or emx:FKV68_22780 or psy:PCNPT3_02190 or cpo:COPRO5265_1143 or bmeg:BG04_5564 or hcb:HCBAA847_0366

13. Cofactor Pool
   0.005 Pyridoxol + 0.005 Nicotinamide + 0.005 Mn2+ + 0.005 Na+ + 0.005 K+ + 0.005 Cl- + 0.005 BIOT + 0.005 PAN + 0.005 Folate + 0.005 ABEE + 0.005 Riboflavin + 0.005 Thiamin + 0.005 Co2+ + 0.005 Mg + 0.005 Ca2+ + 0.005 Fe2+ + 0.005 Acetyl-CoA + 0.0005 CoA + 0.0005 FAD + 0.005 NAD + 0.005 NADH + 0.005 NADP + 0.005 NADPH + 0.005 ATP + 0.005 ADP + 0.5 Phosphate + 0.005 PPi + 0.005 GTP + 0.005 GDP => Cofactor Pool  (cytosol)

14. biotin synthase (ala-L producing)
   L-Cysteine + Dethiobiotin => L-Alanine + 2 H+ + BIOT  (cytosol)

15. 3-octaprenyl-4-hydroxybenzoate carboxy-lyase, EC 4.1.1.-
   2-Octaprenylphenol + CO2 => 3-Octaprenyl-4-hydroxybenzoate + ADP  (cytosol)
   Genes: hcp:HCN_1505 or hcp:HCN_1027

16. Histidinol dehydrogenase, EC 1.1.1.23
   H2O + 2 NAD + L-Histidinol <=> 2 NADH + 3 H+ + L-Histidine  (cytosol)
   Genes: hcp:HCN_0879

17. Pled, EC 2.7.7.65
   2 GTP <=> cdiGMP + 2 PPi + 2 H+  (cytosol)
   Genes: tai:Taci_0355 or dsf:UWK_03168 or lsd:EMK97_18055 or dti:Desti_0042 or asoc:CB4_03438 or paco:AACT_2886 or mthr:MSTHT_0740 or paco:AACT_1468 or gao:A2G06_00385 or tfr:BR63_17360 or mev:Metev_1159 or agc:BSY240_1070

18. Phosphodiesterase (Misleading), EC 3.1.4.52
   H2O + cdiGMP <=> 5'-Phosphoguanylyl(3'->5')guanosine + H+  (cytosol)
   Genes: amal:I607_15875 or zdf:AN401_00140 or mad:HP15_p187g91 or sks:FCN78_13890 or scot:HBA18_16695

19. tRNA-guanine:queuine tRNA-ribosyltransferase, EC 2.4.2.29
   Base Q + tRNA guanine <=> tRNA queuine + Guanine  (cytosol)
   Genes: psf:PSE_3210 or hcp:HCN_0360 or clr:UPTC16701_0584

20. Methanol Hydrogen Peroxide Oxidoreductase, EC 1.11.1.21, 1.11.1.6, 1.11.1.7
   Methanol + H2O2 => Formaldehyde + 2 H2O  (cytosol)
   Genes: rsa:RSal33209_0845 or hcp:HCN_1100 or hcp:HCN_0210

21. CTP: 2-C-Methyl-D-erythritol 4-phosphate cytidylyltransferase, EC 2.7.7.60
   PPi + 4--cytidine5-diphospho-2-C-methyl-D-erythritol => 2-C-methyl-D-erythritol4-phosphate + ADP + CTP  (cytosol)
   Genes: hcp:HCN_1573

22. CTP,CTP,ATP:tRNA cytidylyl,cytidylyl,adenylyltransferase, EC 2.7.7.72
   tRNA precursor + ATP + 2 CTP <=> tRNA with a 3' CCA end + 3 PPi  (cytosol)
   Genes: hcp:HCN_1056

23. ATP:tRNA adenylyltransferase, EC 2.7.7.72
   tRNA with a 3' CC + ATP <=> PPi + H+ + tRNA with a 3' CCA end  (cytosol)
   Genes: hcp:HCN_1056

24. CTP:tRNA cytidylyltransferase, EC 2.7.7.72
   CTP + tRNA precursor <=> tRNA with a 3' cytidine + PPi  (cytosol)
   Genes: hcp:HCN_1056

25. CTP:tRNA cytidylyltransferase, EC 2.7.7.72
   CTP + tRNA with a 3' cytidine <=> tRNA with a 3' CC + PPi + H+  (cytosol)
   Genes: hcp:HCN_1056

26. RNA transcription
   0.5 CTP + 0.5 UTP + 2 ATP + 0.5 GTP + H2O => RNA transcription + 2 ADP + 2 Phosphate + PPi  (cytosol)

27. (Deoxyribonucleotide)n:5'-phospho-(deoxyribonucleotide)m ligase (AMP-forming, NMN-forming), EC 6.5.1.2
   DNA 5'-phosphate + NAD <=> DNA + AMP + Nicotinamide ribonucleotide  (cytosol)
   Genes: hcb:HCBAA847_2091 or hcp:HCN_0982 or rmc:RMONA_03735 or rum:CK1_05510

28. (Deoxyribonucleotide)n:5'-phospho-(deoxyribonucleotide)m ligase (AMP-forming), EC 6.5.1.1
   DNA 5'-phosphate + ATP <=> PPi + AMP + DNA  (cytosol)
   Genes: hcb:HCBAA847_2091 or mgos:DIU38_006105

29. 2-oxoglutarate synthase, EC 1.2.7.3
   Succinyl-CoA + CO2 + H+ + Reducedferredoxin <=> CoA + 2-Oxoglutarate + Oxidizedferredoxin  (cytosol)
   Genes: hcp:HCN_1586 or hcp:HCN_1588 or hcp:HCN_1587 or hcp:HCN_1585

30. (FeFe)-hydrogenase, EC 1.12.7.2, 1.12.99.-
   2 H+ + 2 Reducedferredoxin <=> 2 Oxidizedferredoxin + H2  (cytosol)
   Genes: atm:ANT_22050 or barc:AOA65_1904 or mfo:Metfor_0144

31. Zeta Carotene Hydrogen Donor Oxygen Oxidoreductase
   Neurosporene + H2 => zeta-Carotene  (cytosol)
   Genes: hhd:HBHAL_2760

32. rxn41598_c, EC 1.18.6.2
   40 H2O + 40 ATP + N2 + 12 Reduced-ferredoxins <=> 40 ADP + 40 Phosphate + 2 NH3 + 26 H+ + 3 H2 + 12 Oxidized-ferredoxins  (cytosol)

33. rxn41785_c, EC 1.17.1.11
   2 Oxidized-ferredoxins + NAD + 2 Formate <=> 2 Reduced-ferredoxins + NADH + 2 CO2 + H+  (cytosol)

34. (S)-2-Aceto-2-hydroxybutanoate pyruvate-lyase (carboxylating), EC 2.2.1.6
   2-Oxobutyrate + 2-Hydroxyethyl-ThPP <=> 2-Aceto-2-hydroxybutanoate + TPP  (cytosol)
   Genes: hcp:HCN_1726 or rhn:AMJ98_CH00242 or hcb:HCBAA847_1964

35. (S)-2-Acetolactate pyruvate-lyase (carboxylating), EC 2.2.1.6
   2-Hydroxyethyl-ThPP + Pyruvate <=> (2S)-2-hydroxy-2-methyl-3-oxobutanoate + TPP  (cytosol)
   Genes: hcp:HCN_1726 or rhn:AMJ98_CH00242 or hcb:HCBAA847_1964

36. 2-Acetolactate pyruvate-lyase (carboxylating), EC 2.2.1.6
   Pyruvate + 2-Hydroxyethyl-ThPP <=> TPP + ALCTT  (cytosol)
   Genes: hcp:HCN_1726 or rhn:AMJ98_CH00242 or hcb:HCBAA847_1964

37. 1.3.1.10-RXN, EC 1.3.1.104, 1.3.1.39
   NADP + Acyl-[acyl-carrier protein] <=> trans-2,3-Dehydroacyl-[acyl-carrier protein] + NADPH + H+  (cytosol)
   Genes: hcp:HCN_1899

38. ATP:adenylylsulfate 3'-phosphotransferase, EC 2.7.1.25
   Adenylylselenate + ATP <=> 3'-Phosphoadenylylselenate + ADP + H+  (cytosol)
   Genes: rpt:Rpal_0824 or fpla:A4U99_03100 or mai:MICA_2054 or gni:GNIT_1188 or bra:BRADO1063

39. L-lysine:[tRNA(Ile2)]-cytidine34 ligase (AMP-forming), EC 6.3.4.19
   [tRNA(Ile2)]-cytidine34 + L-Lysine + ATP <=> [tRNA(Ile2)]-lysidine34 + H2O + PPi + AMP  (cytosol)
   Genes: tsh:Tsac_0935 or hcp:HCN_1981

40. NADH:(quinone-acceptor) oxidoreductase, EC 1.6.5.2
   Vitamin K + NADH + H+ <=> Reduced Vitamin K + NAD  (cytosol)
   Genes: bcz:BCE33L3128 or acaa:ACAN_2637

41. Atp:L-Selenomethione S-Adenosyltransferase, EC 2.5.1.6
   Selenomethionine + H2O + ATP <=> Se-Adenosylselenomethionine + Phosphate + PPi + H+  (cytosol)
   Genes: hcp:HCN_0796

42. Geranylgeranyl Reductase
   Geranylgeranyl diphosphate + NADPH + 5 H+ <=> NADP + Phytyl diphosphate  (cytosol)
   Genes: cthd:CDO33_10115

43. 3'(2'),5'-BISPHOSPHATE-NUCLEOTIDASE-RXN, EC 3.1.3.7
   Adenosine 3-5-bisphosphate + H2O => Phosphate + AMP  (cytosol)
   Genes: dal:Dalk_2742 or kst:KSMBR1_2007 or bxy:BXY_30690

44. 4-(phosphonooxy)threonine:NAD oxidoreductase, EC 1.1.1.262
   NAD + 4-(Phosphonooxy)-threonine => NADH + CO2 + 3-Amino-2-oxopropyl phosphate  (cytosol)
   Genes: hcp:HCN_1724 or rhj:HZY79_12550

45. Malate Oxidase, EC 1.1.3.3
   O2 + L-Malate => H2O2 + Oxaloacetate  (cytosol)
   Genes: hcp:HCN_0878

46. dTDPglucose 4-epimerase, EC 5.1.3.2
   dTDPglucose <=> dTDP-galactose  (cytosol)
   Genes: hcp:HCN_1556 or hcp:HCN_0308

47. Acylphosphatase, EC 3.6.1.7
   H2O + 1,3-Bisphospho-D-glycerate => Phosphate + H+ + 3-Phosphoglycerate  (cytosol)
   Genes: hcp:HCN_1267 or psub:Pelsub_P2028

48. Plastoquinol:oxidized-plastocyanin oxidoreductase, EC 1.10.9.1
   Plastoquinol-9 + 2 Oxidized plastocyanin <=> Plastoquinone A + 2 Reduced plastocyanin + 2 H+  (cytosol)
   Genes: gme:Gmet_1922

49. Plastoquinol:oxidized-plastocyanin oxidoreductase, EC 1.10.9.1
   Plastoquinol-1 + 2 Oxidized plastocyanin <=> Plastoquinone-1 + 2 H+ + 2 Reduced plastocyanin  (cytosol)
   Genes: gme:Gmet_1922

50. UDP-N-acetyl-D-glucosamine:protein-O-beta-N-acetyl-D-glucosaminyl transferase, EC 2.4.1.255
   [Protein]-L-serine + UDP-N-acetylglucosamine <=> [Protein]-3-O-(N-acetyl-D-glucosaminyl)-L-serine + UDP  (cytosol)
   Genes: hadh:FRZ61_11600 or bgj:AWC36_09725 or kma:B9H00_16455 or mana:MAMMFC1_02625

51. [enzyme]-S-sulfanylcysteine:tRNA-uridine sulfurtransferase(ATP-hydrolysing), EC 2.8.1.4
   tRNA uridine + C15812 + ATP <=> C15811 + tRNA containing s2U + PPi + AMP  (cytosol)
   Genes: rxy:Rxyl_1354 or hcp:HCN_1853 or hcp:HCN_2042

52. tRNA uridine 5-carboxymethylaminomethyl modification
   Glycine + 5-Formyltetrahydrofolate + AH2 + tRNA containing s2U <=> Tetrahydrofolate + A + tRNA containing cnm5s2U + H2O  (cytosol)
   Genes: fki:FK004_09995 or chit:FW415_07455 or hcb:HCBAA847_1195 or tye:THEYE_A1223 or bur:Bcep18194_A6518 or hcp:HCN_1162

53. 15-cis-phytoene:acceptor oxidoreductase (neurosporene-forming), EC 1.3.99.28
   15-cis-Phytoene + 3 A <=> Neurosporene + 3 AH2  (cytosol)
   Genes: hhd:HBHAL_2760

54. tRNA containing 5-carboxymethylaminomethyl-2-thiouridine:oxygenoxidoreductase, EC 1.5.3.-
   tRNA containing cnm5s2U + H2O + O2 <=> tRNA containing 5-aminomethyl-2-thiouridine + H2O2 + Glyoxalate  (cytosol)
   Genes: xpo:XPG1_1187

55. S-adenosyl-L-methionine:tRNA 5-methylaminomethyl-2-thiouridinemethyltransferase, EC 2.1.1.61
   tRNA containing 5-aminomethyl-2-thiouridine + S-Adenosyl-L-methionine <=> tRNA containing 5-methylaminomethyl-2-thiouridylate + S-Adenosyl-homocysteine + H+  (cytosol)
   Genes: xpo:XPG1_1187

56. S-adenosyl-L-methionine:rRNA (guanine-N2-)-methyltransferase, EC 2.1.1.171, 2.1.1.172, 2.1.1.173
   rRNA + S-Adenosyl-L-methionine <=> rRNA containing N2-methylguanine + S-Adenosyl-homocysteine  (cytosol)
   Genes: gmo:NCTC11323_01042 or dsf:UWK_00711 or sscu:CEP64_11575 or hcp:HCN_0503

57. S-Adenosyl-L-methionine:tRNA (guanine-N1-)-methyltransferase
   S-Adenosyl-L-methionine + tRNA guanine <=> tRNA containing N1-methylguanine + S-Adenosyl-homocysteine + H+  (cytosol)
   Genes: hcp:HCN_0176

58. Cellulose Synthase (Udp-Forming), EC 2.4.1.12
   UDP-glucose <=> UDP + Cellulose  (cytosol)
   Genes: vbo:CKY39_14645

59. R06200, EC 3.2.1.4, 3.2.1.91
   2 Cellulose + H2O <=> CELB  (cytosol)
   Genes: mich:FJK98_21535

60. ATP:N-acetyl-D-glucosamine 1-phosphotransferase, EC 2.7.1.162
   N-Acetyl-beta-D-glucosamine + ATP <=> 2-acetamido-2-deoxy-1-O-phosphonato-alpha-D-glucopyranose + ADP + H+  (cytosol)
   Genes: mea:Mex_1p4874

61. Starch Synthase, EC 2.4.1.21
   ADPglucose <=> ADP + Amylose  (cytosol)
   Genes: mhz:Metho_1483 or pir:VN12_13245 or fpa:FPR_02530

62. 1,4-alpha-glucan branching enzyme / starch branching enzyme class II (SBE2-1), EC 2.4.1.18
   2 Amylose <=> Starch  (cytosol)
   Genes: bkw:BkAM31D_05675

63. ADP Glucose Pyrophosphorylase, EC 2.7.7.27
   50 ATP + 50 Glucose-1-phosphate <=> 50 ADP + 50 PPi + Starch  (cytosol)

64. RXN0-5181
   H2O + 6 Amylose <=> Maltohexaose  (cytosol)

65. alpha-amylase
   Amylose <=> Maltohexaose  (cytosol)

66. rxn03282, EC 1.1.1.1
   5beta-Cholestane-3alpha,7alpha,26-triol + NAD <=> 3alpha,7alpha-Dihydroxy-5beta-cholestan-26-al + NADH + H+  (cytosol)
   Genes: afc:AFAEC_0067

67. R08589_c
   14 1,4-Dihydroxy-6-naphthoate + 25 H+ => 12 Cyclic de-hypoxanthine futalosine  (cytosol)
   Genes: hcp:HCN_0256

68. Monocarboxylic acid amide amidohydrolase, EC 3.5.1.4
   Monocarboxylic acid amide + H2O <=> NH3 + Carboxylic acid  (cytosol)
   Genes: lagg:B0E33_10030

69. L-serine:tRNASec ligase (AMP-forming), EC 6.1.1.11
   tRNA(Sec) + ATP + L-Serine <=> 2 ADP + PPi + AMP + L-Seryl-tRNA(Sec)  (cytosol)
   Genes: hcp:HCN_0652

70. Os03g0599800 protein, EC 5.4.99.30
   UDP-L-arabinofuranose <=> UDP-L-arabinose  (cytosol)
   Genes: hcb:HCBAA847_0661

71. Dolichyl-Diphosphooligosaccharide:Protein-L-Asparagine Oligopolysaccharidotransferase, EC 2.4.1.119, 2.4.99.18
   Protein asparagine + Oligosaccharide-PP-Dol <=> Glycoprotein with the oligosaccharide chain attached by N-glycosyl linkage to protein L-asparagine + Dolichyl diphosphate  (cytosol)
   Genes: taa:NMY3_00408

72. 3-Methyl-2-Oxobutanoate:Lipoamide Oxidoreductase(Decarboxylating And Acceptor-2-Methylpropanoylating), EC 1.2.4.4
   H+ + 3-Methyl-2-oxobutanoate + Lipoamide => S-(2-Methylpropionyl)-dihydrolipoamide + CO2  (cytosol)
   Genes: stq:Spith_2022 or vbl:L21SP4_02476

73. 2-oxoisovalerate dehydrogenase, putative / 3-methyl-2-oxobutanoate dehydrogenase, putative / branched-chain alpha-keto acid dehydrogenase E1 alpha subunit, putative, EC 1.2.4.4
   2-Oxo-3-methylvalerate + H+ + Lipoamide <=> S-(2-Methylbutanoyl)-dihydrolipoamide + CO2  (cytosol)
   Genes: stq:Spith_2022 or vbl:L21SP4_02476

74. 4-Methyl-2-Oxopentanoate:[Dihydrolipoyllysine-Residue (2-Methylpropanoyl)Transferase] Lipoyllysine 2-Oxidoreductase (Decarboxylating, Acceptor-2-Methylpropanoylating), EC 1.2.4.4
   4MOP + Lipoamide <=> S-(3-Methylbutanoyl)-dihydrolipoamide-E + CO2  (cytosol)
   Genes: stq:Spith_2022 or vbl:L21SP4_02476

75. Aconitate Hydratase, Glyoxysome, EC 4.2.1.3
   Citrate <=> Isocitrate  (cytosol)
   Genes: hcp:HCN_0892

76. 2-dehydro-L-idonate:NADP+ 5-oxidoreductase, EC 1.1.1.274
   2-Dehydro-D-galactonate + NADP <=> 2,5-diketo-D-gluconate + NADPH + H+  (cytosol)
   Genes: erm:EYR00_12015

77. Udp Glucose Nad 6 Oxidoreductase
   H2O + NAD + UDP-glucose => NADH + 4 H+ + UDPglucuronate  (cytosol)
   Genes: hcb:HCBAA847_1968 or hcp:HCN_1731

78. Alpha-D-Glucuronate:N-Acetyl-Beta-D-Galactosaminyl-(1->4)-Beta-D-Glucuronosyl-Proteoglycan 3-Beta-Glucuronosyltransferase, EC 2.4.1.226
   N-Acetyl-beta-D-galactosaminyl-(1->4)-beta-D- glucuronosylproteoglycan + UDPglucuronate <=> beta-D-Glucuronosyl-(1->3)-N-acetyl-beta-D-galactosaminyl-(1->4)- beta-D-glucuronosylproteoglycan + UDP  (cytosol)
   Genes: fbl:Fbal_0446 or ag:BAC00523

79. Nicotinate Nucleotide Pyrophosphate Phosphoribosyltransferase Carboxylating
   H+ + 5 PRPP + 3 Quinolinate => 6 PPi + 13 CO + 3 Nicotinate ribonucleotide  (cytosol)
   Genes: hcp:HCN_0936

80. Udp-N-Acetyl-D-Galactosamine:D-Glucuronyl-N-Acetyl-1,3-Beta-D-Galactosaminylproteoglycan Beta-1,4-N-Acetylgalactosaminyltransferase, EC 2.4.1.175
   D-Glucuronyl-N-acetyl-1,3-beta-D-galactosaminylproteoglycan + UDP-N-acetyl-D-galactosamine <=> N-Acetyl-beta-D-galactosaminyl-1,4-beta-D-glucuronyl-N-acetyl-1,3- beta-D-galactosaminylproteoglycan + UDP  (cytosol)
   Genes: fbl:Fbal_0446 or ag:BAC00523

81. fatty-acyl-ACP synthase (n-C16:0ACP), mitochondrial
   2 NADPH + H+ + Myristoyl-ACP + Malonyl-acyl-carrierprotein- <=> Palmitoyl-ACP + H2O + 2 NADP + CO2 + ACP  (cytosol)

82. acyl-ACP:sn-glycerol-3-phosphate 1-O-acyltransferase, EC 2.3.1.15
   Acyl-[acyl-carrier protein] + Glycerol-3-phosphate <=> 1-Acyl-sn-glycerol 3-phosphate + ACP  (cytosol)
   Genes: hcp:HCN_0200 or hcb:HCBAA847_2095

83. acyl-ACP:1-acyl-sn-glycerol-3-phosphate 2-O-acyltransferase, EC 2.3.1.51
   1-Acyl-sn-glycerol 3-phosphate + Acyl-[acyl-carrier protein] <=> 1,2-diacyl-sn-glycerol 3-phosphate + ACP  (cytosol)
   Genes: mta:Moth_1330 or hcp:HCN_0749

84. glycoprotein-phosphatidylinositol phosphatidohydrolase, EC 3.1.4.50
   H2O <=> 1,2-diacyl-sn-glycerol 3-phosphate  (cytosol)

85. Phosphatidic acid synthase (Ecoli)
   0.1 Tetradecenoyl-ACP + Glycerol-3-phosphate + 0.04 Myristoyl-ACP + Octadecenoyl-ACP + 0.14 Hexadecenoyl-ACP + 0.72 Palmitoyl-ACP <=> 1,2-diacyl-sn-glycerol 3-phosphate + 2 ACP  (cytosol)

86. fatty-acyl-ACP synthase (n-C16:1ACP), mitochondrial
   3 NADPH + O2 + 2 H+ + Myristoyl-ACP + Malonyl-acyl-carrierprotein- <=> Hexadecenoyl-ACP + 3 H2O + 3 NADP + CO2 + ACP  (cytosol)

87. rxn45209_c
   ATP + ocdca + ACP <=> PPi + AMP  (cytosol)

88. glycerol-3-phosphate acyltransferase (C14:0), EC 2.3.1.15
   Glycerol-3-phosphate + Myristoyl-ACP <=> ACP + 1-tetradecanoyl-sn-glycerol 3-phosphate  (cytosol)

89. rxn11310
   15 NADPH + 15 H+ + 8 Malonyl-acyl-carrierprotein- + Acyl-[acyl-carrier protein] <=> Octadecenoyl-ACP + 8 H2O + 15 NADP + 8 CO2 + 8 ACP  (cytosol)

90. 1-tetradecanoyl-sn-glycerol 3-phosphate O-acyltransferase (n-C14:0), EC 2.3.1.51
   1-tetradecanoyl-sn-glycerol 3-phosphate + H+ + Myristoyl-ACP <=> 1,2-ditetradecanoyl-sn-glycerol 3-phosphate + ACP  (cytosol)

91. Butyryl [Acyl Carrier Protein] Malonyl [Acyl Carrier Protein] C Acyltransferase Decarboxylating
   18 H+ + 15 Butyryl-ACP + 4 Malonyl-acyl-carrierprotein- <=> 4 CO2 + 4 3-Oxohexanoyl-[acp] + 15 ACP  (cytosol)

92. [Acyl-carrier-protein] acetyltransferase
   CoA + Decanoyl-ACP <=> Decanoyl-CoA + ACP  (cytosol)

93. 1-Acyl-glycerol-3-phosphate acyltransferase, yeast-specific
   0.06 Lauroyl-CoA + 0.27 Palmitoyl-CoA + 0.05 strcoa + 0.01 1-Acyl-sn-glycerol 3-phosphate + 0.1 Myristoyl-CoA + 0.02 Decanoyl-CoA + 0.17 Hexadecenoyl-CoA + 0.09 Octadecynoyl-CoA + 0.24 Octadecenoyl-CoA <=> 0.01 Phosphatidate, yeast-specific + CoA  (cytosol)

94. phospholipase D, yeast-specific
   H2O + 0.01 Lecithin <=> Choline + 0.01 Phosphatidate, yeast-specific  (cytosol)

95. [Acyl-carrier-protein] acetyltransferase
   CoA + Dodecanoyl-ACP <=> Lauroyl-CoA + ACP  (cytosol)

96. CDP-Diacylglycerol pyrophostatase (n-C14:0), EC 3.6.1.26
   CDP-1,2-ditetradecanoylglycerol + H2O <=> 1,2-ditetradecanoyl-sn-glycerol 3-phosphate + CMP + H+  (cytosol)

97. diacylglycerol kinase (n-C14:0), EC 2.7.1.107
   1,2-Diacyl-sn-glycerol ditetradecanoyl + ATP <=> ADP + 1,2-ditetradecanoyl-sn-glycerol 3-phosphate  (cytosol)

98. myristoyl-1-acylglycerol-3-phosphate O-acyltransferase, EC 2.3.1.51
   H+ + Myristoyl-CoA + 1-tetradecanoyl-sn-glycerol 3-phosphate <=> CoA + 1,2-ditetradecanoyl-sn-glycerol 3-phosphate  (cytosol)

99. Lysophospholipase L1 (2-acylglycerophosphotidate, n-C14:0) (periplasm), EC 3.1.1.5
   1-tetradecanoyl-sn-glycerol 3-phosphate + H2O <=> Myristic acid + H+ + Glycerol-3-phosphate  (cytosol)

100. Phosphatidylglycerol synthase (n-C16:0), EC 2.7.8.5
   CDP-1,2-dihexadecanoylglycerol + Glycerol-3-phosphate <=> Phosphatidylglycerophosphate dihexadecanoyl + CMP  (cytosol)

101. Lipid composition
   0.005 Diglucosyl-1,2 dipalmitoylglycerol + 0.005 Phosphatidylglycerophosphate ditetradecanoyl + 0.005 Phosphatidylglycerophosphate dihexadecanoyl + 0.005 Phosphatidylglycerol dioctadecanoyl + 0.005 Diglucosyl-1,2 dimyristoylglycerol + 0.005 Monoglucosyl-1,2 dipalmitoylglycerol + 0.005 Monoglucosyl-1,2 dimyristoylglycerol => Lipid  (cytosol)

102. Phosphatidylglycerol synthase (n-C14:0), EC 2.7.8.5
   Glycerol-3-phosphate + CDP-1,2-ditetradecanoylglycerol <=> Phosphatidylglycerophosphate ditetradecanoyl + CMP  (cytosol)

103. Glycerol-3-Phosphate: Acyl-Coa Acyltransferase (16:0), EC 2.3.1.15
   H+ + Glycerol-3-phosphate + Palmitoyl-CoA <=> CoA + 1-hexadecanoyl-sn-glycerol 3-phosphate  (cytosol)

104. palmitoyl-1-acylglycerol-3-phosphate O-acyltransferase, EC 2.3.1.51
   1-hexadecanoyl-sn-glycerol 3-phosphate + Palmitoyl-CoA <=> 1,2-dihexadecanoyl-sn-glycerol 3-phosphate + CoA  (cytosol)

105. CDP-Diacylglycerol pyrophostatase (n-C16:0), EC 3.6.1.26
   CDP-1,2-dihexadecanoylglycerol + H2O <=> CMP + H+ + 1,2-dihexadecanoyl-sn-glycerol 3-phosphate  (cytosol)

106. episterol ester hydrolase, yeast-specific
   H2O + 0.01 episterol ester, yeast-specific <=> 0.01 Episterol + 0.27 octadecenoate + H+ + 0.02 Palmitate + 0.03 ocdca + 0.015 Myristic acid + 0.655 hexadecenoate + 0.01 hexacosanoate  (cytosol)

107. fatty acid synthase (n-C18:0)
   2 NADPH + 3 H+ + Malonyl-CoA + Palmitate => H2O + 2 NADP + CoA + CO2 + ocdca  (cytosol)

108. 2-acyl-glycerophospho-glycerol acyltransferase (n-C18:0), EC 2.3.1.40
   ocdca + 2-Acyl-sn-glycero-3-phosphoglycerol octadecanoyl + ATP <=> Phosphatidylglycerol dioctadecanoyl + PPi + AMP + H+  (cytosol)

109. cardiolipin synthase (periplasmic, n-C18:0)
   2 Phosphatidylglycerol dioctadecanoyl <=> cardiolipin tetraoctadecanoyl + Glycerol  (cytosol)

110. cardiolipin hydrolase (periplasm, n-C18:0)
   cardiolipin tetraoctadecanoyl + H2O <=> 1,2-dioctadecanoyl-sn-glycerol 3-phosphate + Phosphatidylglycerol dioctadecanoyl  (cytosol)

111. stearoyl-1-acylglycerol-3-phosphate O-acyltransferase, EC 2.3.1.51
   strcoa + 1-octadecanoyl-sn-glycerol 3-phosphate + H+ <=> 1,2-dioctadecanoyl-sn-glycerol 3-phosphate + CoA  (cytosol)

112. Lysophospholipase L2 (2-acylglycerophosphoglycerol, n-C18:0), EC 3.1.1.5
   H2O + 2-Acyl-sn-glycero-3-phosphoglycerol octadecanoyl <=> Glycerophosphoglycerol + H+ + ocdca  (cytosol)

113. Acyl-CoA:episterol acyltransferase, yeast-specific
   0.015 Myristoyl-CoA + 0.27 Octadecenoyl-CoA + 0.02 Palmitoyl-CoA + 0.03 strcoa + 0.01 Episterol + 0.655 Hexadecenoyl-CoA + 0.01 Hexacosanoyl-CoA <=> 0.01 episterol ester, yeast-specific + CoA + 0.935 H+  (cytosol)

114. Imidazoleglycerol-phosphate dehydratase
   episterol ester, yeast-specific <=> H2O + imidazole acetol-phosphate  (cytosol)

115. b-ketoacyl synthetase (n-C16:1)
   13 NADPH + Acetyl-CoA + 19 H+ + 7 Malonyl-CoA <=> hexadecenoate + 6 H2O + 13 NADP + 8 CoA + 7 CO2  (cytosol)

116. b-ketoacyl synthetase (n-C18:1)
   15 NADPH + Acetyl-CoA + 22 H+ + 8 Malonyl-CoA <=> 7 H2O + 15 NADP + 9 CoA + 8 CO2 + octadecenoate  (cytosol)

117. protoporphyrinogen oxidase (anaerobic), EC 1.3.3.4
   3 Fumarate + ProtoporphyrinogenIX <=> 3 Succinate + Protoporphyrin  (cytosol)

118. Ferrochelatase, mitochondrial
   Protoporphyrin <=> Heme  (cytosol)

119. Fatty acid oxidation (double bond on odd num. carbon), peroxisomal
   Hexadecenoyl-CoA + 7 H2O + 7 NAD + 6 O2 + 7 CoA <=> 7 NADH + 8 Acetyl-CoA + 6 H2O2 + 8 H+  (cytosol)

120. Acetyl-Coa Carboxylase (Biotin-Dependent), EC 6.4.1.2
   Carboxybiotin-carboxyl-carrier protein + Acetyl-CoA <=> Holo-[carboxylase] + Malonyl-CoA  (cytosol)
   Genes: hcp:HCN_0432 or hcp:HCN_2000

121. biotin carboxylase, EC 6.3.4.14
   ATP + H2CO3 + Holo-[carboxylase] <=> ADP + Phosphate + H+ + Carboxybiotin-carboxyl-carrier protein  (cytosol)
   Genes: hcp:HCN_1536

122. Fatty acid oxidation (double bond on even and odd num. carbon), peroxisomal
   Octadecynoyl-CoA + 8 H2O + 8 NAD + NADPH + 7 O2 + 8 CoA <=> 8 NADH + NADP + 9 Acetyl-CoA + 7 H2O2 + 8 H+  (cytosol)

123. fatty acid oxidation (tetradecansoyl-CoA), peroxisomal
   Lignoceroyl-CoA + 3 H2O + 3 NAD + 3 O2 + 3 CoA <=> 3 NADH + 3 Acetyl-CoA + 3 H2O2 + 3 H+ + strcoa  (cytosol)

124. Fatty acid oxidation (double bond on odd num. carbon), peroxisomal
   8 H2O + 8 NAD + 7 O2 + 8 CoA + Octadecenoyl-CoA <=> 8 NADH + 9 Acetyl-CoA + 7 H2O2 + 9 H+  (cytosol)

125. acetyl-CoA acyltransferase (tetracosanoyl-CoA), peroxisomal
   CoA + 3-Oxohexacosyl-CoA <=> Acetyl-CoA + H+ + Lignoceroyl-CoA  (cytosol)

126. Dihydroxy-acid dehydratase, mitochondrial
   3-Methyl-2-oxobutanoate => 2-Oxo-3-hydroxyisovalerate  (cytosol)

127. rxn06999, EC 2.7.-.-
   Phosphatidylethanolamine <=> 1,2-Diacyl-sn-glycerol  (cytosol)

128. Glutamyl-tRNA Reductase, EC 1.2.1.70, 6.1.1.17
   8 ATP + 8 NADPH + 8 L-Glutamate => 8 NADP + 8 PPi + 8 AMP + 8 L-Glutamate1-semialdehyde  (cytosol)

129. CYSTHIOCYS-RXN, EC 4.4.1.-, 4.4.1.35
   Cystine + H2O <=> NH3 + Pyruvate + Thiocysteine  (cytosol)

130. JM_Cre_739
   <=> ADP + GTP  (cytosol)

131. acyl-CoA oxidase (hexacanoyl-CoA), peroxisomal
   Hexacosanoyl-CoA + O2 <=> H2O2 + trans-Hexacos-2-enoyl-CoA  (cytosol)

132. 3-hydroxyacyl-CoA dehydratase (3-hydroxyhexacosyl-CoA), peroxisomal
   trans-Hexacos-2-enoyl-CoA + H2O <=> (S)-3-Hydroxyhexacosyl-CoA  (cytosol)

133. 3-hydroxyacyl-CoA dehydrogenase (3-oxohexacosyl-CoA), peroxisomal
   (S)-3-Hydroxyhexacosyl-CoA + NAD <=> 3-Oxohexacosyl-CoA + NADH + H+  (cytosol)

134. DNA replication
   dATP + 0.5 dCTP + TTP + 0.5 dGTP + 4 ATP + H2O => DNA replication + 4 ADP + 4 Phosphate + PPi  (cytosol)

135. acyl-CoA:malonyl-CoA C-acyltransferase (decarboxylating, oxoacyl-, EC 2.3.1.161
   Dihydromonacolin L => 11 NADPH + S-Adenosyl-L-methionine + Acetyl-CoA + 10 H+ + 8 Malonyl-CoA  (cytosol)

136. Sodium Pump, EC 3.6.3.9, 7.2.2.l
   H2O [extracellular] + 2 K+ [extracellular] + ATP [cytosol] + 3 Na+ [extracellular] <=> ADP [cytosol] + Phosphate [cytosol] + H+ [cytosol] + 2 K+ [cytosol] + 3 Na+ [cytosol]

137. CDP diacylglycerol inositon 3-phosphatidyltransferase
   L-Inositol + CDP-1,2-dihexadecanoylglycerol <=> CMP + H+ + 1-Phosphatidyl-myo-inositol  (cytosol)

138. phospholipase C
   H2O + 1-Phosphatidyl-myo-inositol <=> H+ + Inositol 1-phosphate + 1,2-Diacyl-sn-glycerol dihexadecanoyl  (cytosol)

139. palmitoyl-UDP-glucosyltransferase (monoglucosyl)
   1,2-Diacyl-sn-glycerol dihexadecanoyl + UDP-glucose <=> Monoglucosyl-1,2 dipalmitoylglycerol + UDP  (cytosol)

140. palmitoyl-UDP-glucosyltransferase (diglucosyl)
   UDP-glucose + Monoglucosyl-1,2 dipalmitoylglycerol <=> UDP + Diglucosyl-1,2 dipalmitoylglycerol  (cytosol)

141. (3R)-3-Hydroxypalmitoyl-[acyl-carrier-protein] hydro-lyase
   HMA <=> H2O + Tetradecenoyl-ACP  (cytosol)

142. Pyridoxal 5'-Phosphate Synthase (Glutamine Hydrolyzing), EC 4.3.3.6
   NH3 + ribose-5-phosphate + Glyceraldehyde3-phosphate => 4 H2O + Phosphate + Pyridoxal phosphate + H+  (cytosol)

143. myristoyl-UDP-glucosyltransferase (monoglucosyl)
   UDP-glucose + 1,2-Diacyl-sn-glycerol ditetradecanoyl <=> UDP + Monoglucosyl-1,2 dimyristoylglycerol  (cytosol)

144. myristoyl-UDP-glucosyltransferase (diglucosyl)
   Monoglucosyl-1,2 dimyristoylglycerol + UDP-glucose <=> Diglucosyl-1,2 dimyristoylglycerol + UDP  (cytosol)

145. Nitrite:(acceptor) oxidoreductase, EC 1.7.99.4
   H2O + Nitrite + 2 Cytochrome c3+ <=> Nitrate + 3 H+ + 2 Cytochrome c2+  (cytosol)
   Genes: hcb:HCBAA847_1272

146. Cytochrome C Oxidase, EC 1.7.2.1, 1.9.3.1
   O2 + 4 H+ + 4 Cytochrome c2+ <=> 2 H2O + 4 Cytochrome c3+  (cytosol)
   Genes: hhy:Halhy_4875

Genes: hcp:HCN_0263, deu:DBW_0252, hcp:HCN_1178, hcp:HCN_0367, hcp:HCN_1505, hcp:HCN_1027, fki:FK004_09995, chit:FW415_07455, hcb:HCBAA847_1195, tye:THEYE_A1223, bur:Bcep18194_A6518, hcp:HCN_1162, hcp:HCN_0879, tai:Taci_0355, dsf:UWK_03168, lsd:EMK97_18055, dti:Desti_0042, asoc:CB4_03438, paco:AACT_2886, mthr:MSTHT_0740, paco:AACT_1468, gao:A2G06_00385, tfr:BR63_17360, mev:Metev_1159, agc:BSY240_1070, psf:PSE_3210, hcp:HCN_0360, clr:UPTC16701_0584, rsa:RSal33209_0845, hcp:HCN_1100, hcp:HCN_0210, hcp:HCN_1573, hcp:HCN_0200, hcb:HCBAA847_2095, hcb:HCBAA847_2091, hcp:HCN_0982, rmc:RMONA_03735, rum:CK1_05510, mgos:DIU38_006105, hcp:HCN_1586, hcp:HCN_1588, hcp:HCN_1587, hcp:HCN_1585, roc:HF520_02550, msd:MYSTI_01040, emx:FKV68_22780, psy:PCNPT3_02190, cpo:COPRO5265_1143, bmeg:BG04_5564, hcb:HCBAA847_0366, hcp:HCN_1726, rhn:AMJ98_CH00242, hcb:HCBAA847_1964, hcp:HCN_0432, hcp:HCN_2000, amal:I607_15875, zdf:AN401_00140, mad:HP15_p187g91, sks:FCN78_13890, scot:HBA18_16695, hcp:HCN_1899, rpt:Rpal_0824, fpla:A4U99_03100, mai:MICA_2054, gni:GNIT_1188, bra:BRADO1063, tsh:Tsac_0935, hcp:HCN_1981, bcz:BCE33L3128, acaa:ACAN_2637, hcp:HCN_0796, cthd:CDO33_10115, gmo:NCTC11323_01042, dsf:UWK_00711, sscu:CEP64_11575, hcp:HCN_0503, dal:Dalk_2742, kst:KSMBR1_2007, bxy:BXY_30690, hcp:HCN_1724, rhj:HZY79_12550, hcp:HCN_0878, hcp:HCN_1556, hcp:HCN_0308, mta:Moth_1330, hcp:HCN_0749, atm:ANT_22050, barc:AOA65_1904, mfo:Metfor_0144, mich:FJK98_21535, hcp:HCN_1056, hcb:HCBAA847_1272, hcp:HCN_1267, psub:Pelsub_P2028, gme:Gmet_1922, hadh:FRZ61_11600, bgj:AWC36_09725, kma:B9H00_16455, mana:MAMMFC1_02625, rxy:Rxyl_1354, hcp:HCN_1853, hcp:HCN_2042, vbo:CKY39_14645, mgro:FZ046_21945, mea:Mex_1p4874, bkw:BkAM31D_05675, mhz:Metho_1483, pir:VN12_13245, fpa:FPR_02530, afc:AFAEC_0067, hcp:HCN_0256, xpo:XPG1_1187, lagg:B0E33_10030, hcp:HCN_0652, hcb:HCBAA847_0661, hhy:Halhy_4875, taa:NMY3_00408, hhd:HBHAL_2760, stq:Spith_2022, vbl:L21SP4_02476, hcp:HCN_0892, hcp:HCN_1536, hcp:HCN_0176, erm:EYR00_12015, hcb:HCBAA847_1968, hcp:HCN_1731, hcp:HCN_0936, fbl:Fbal_0446, ag:BAC00523